A KEGG organism pathway
Organism: Echinococcus granulosus (hydatid tapeworm) (Eukaryotes > Animals > other Protostomes > Flatworms)
Genes are placed on KEGG's reference pathway by orthology. The organism may not use every step.
Only part of this genome's gene assignments is listed here.

[Reactions]
- Sulfate => Adenylyl sulfate. ATP + Sulfate <=> Diphosphate + Adenylyl sulfate (R00529, EC 2.7.7.4). Catalysed by 3'-phosphoadenosine 5'-phosphosulfate synthase: EGR_06810.
- Adenylyl sulfate => 3'-Phosphoadenylyl sulfate. ATP + Adenylyl sulfate <=> ADP + 3'-Phosphoadenylyl sulfate (R00509, EC 2.7.1.25). Catalysed by 3'-phosphoadenosine 5'-phosphosulfate synthase: EGR_06810.

The pathway described above: Sulfur cycle - Echinococcus granulosus (hydatid tapeworm)
KEGG pathway egl01320
Class: Pathway map
